One subsystem of ecModel_batch (SysBioChalmers/EnzymeConstrained_humanModels), a genome-scale metabolic model of Homo sapiens: 311 reactions and 12 genes (part 2 of 2).

157. (No10)
   2.8637e-08 prot_Q9H845 [extracellular] + pmet_HMR_3416 [mitochondria] → 11 acetyl-CoA [mitochondria] + 9 FADH2 [mitochondria] + 10 H+ [mitochondria] + 10 NADH [mitochondria]
   Genes: ACAD9

158. (arm)
   (7Z,10Z,13Z,16Z)-docosatetraenoyl-CoA + 10 CoA + 6 FAD + 10 H2O + 10 NAD+ → pmet_HMR_3421  (mitochondria)
   Genes: ACAA1 or HSD17B10 or ACADVL or HADHA or ACADM or ECHS1 or HADHB or HADH or ACAA2 or ACAD9

159. (No1)
   1.8769e-05 prot_P09110 [extracellular] + pmet_HMR_3421 [mitochondria] → 11 acetyl-CoA [mitochondria] + 6 FADH2 [mitochondria] + 10 H+ [mitochondria] + 10 NADH [mitochondria]
   Genes: ACAA1

160. (No2)
   1.5288e-06 prot_Q99714 [extracellular] + pmet_HMR_3421 [mitochondria] → 11 acetyl-CoA [mitochondria] + 6 FADH2 [mitochondria] + 10 H+ [mitochondria] + 10 NADH [mitochondria]
   Genes: HSD17B10

161. (No3)
   6.825e-06 prot_P49748 [extracellular] + pmet_HMR_3421 [mitochondria] → 11 acetyl-CoA [mitochondria] + 6 FADH2 [mitochondria] + 10 H+ [mitochondria] + 10 NADH [mitochondria]
   Genes: ACADVL

162. (No4)
   2.3837e-06 prot_P40939 [extracellular] + pmet_HMR_3421 [mitochondria] → 11 acetyl-CoA [mitochondria] + 6 FADH2 [mitochondria] + 10 H+ [mitochondria] + 10 NADH [mitochondria]
   Genes: HADHA

163. (No5)
   1.4468e-05 prot_P11310 [extracellular] + pmet_HMR_3421 [mitochondria] → 11 acetyl-CoA [mitochondria] + 6 FADH2 [mitochondria] + 10 H+ [mitochondria] + 10 NADH [mitochondria]
   Genes: ACADM

164. (No6)
   4.9017e-08 prot_P30084 [extracellular] + pmet_HMR_3421 [mitochondria] → 11 acetyl-CoA [mitochondria] + 6 FADH2 [mitochondria] + 10 H+ [mitochondria] + 10 NADH [mitochondria]
   Genes: ECHS1

165. (No7)
   1.8769e-05 prot_P55084 [extracellular] + pmet_HMR_3421 [mitochondria] → 11 acetyl-CoA [mitochondria] + 6 FADH2 [mitochondria] + 10 H+ [mitochondria] + 10 NADH [mitochondria]
   Genes: HADHB

166. (No8)
   1.5288e-06 prot_Q16836 [extracellular] + pmet_HMR_3421 [mitochondria] → 11 acetyl-CoA [mitochondria] + 6 FADH2 [mitochondria] + 10 H+ [mitochondria] + 10 NADH [mitochondria]
   Genes: HADH

167. (No9)
   1.8769e-05 prot_P42765 [extracellular] + pmet_HMR_3421 [mitochondria] → 11 acetyl-CoA [mitochondria] + 6 FADH2 [mitochondria] + 10 H+ [mitochondria] + 10 NADH [mitochondria]
   Genes: ACAA2

168. (No10)
   2.8637e-08 prot_Q9H845 [extracellular] + pmet_HMR_3421 [mitochondria] → 11 acetyl-CoA [mitochondria] + 6 FADH2 [mitochondria] + 10 H+ [mitochondria] + 10 NADH [mitochondria]
   Genes: ACAD9

169. (arm)
   (4Z,7Z,10Z,13Z,16Z)-docosapentaenoyl-CoA + 10 CoA + 5 FAD + 10 H2O + 10 NAD+ → pmet_HMR_3422  (mitochondria)
   Genes: ACAA1 or HSD17B10 or ACADVL or HADHA or ACADM or ECHS1 or HADHB or HADH or ACAA2 or ACAD9

170. (No1)
   1.8769e-05 prot_P09110 [extracellular] + pmet_HMR_3422 [mitochondria] → 11 acetyl-CoA [mitochondria] + 5 FADH2 [mitochondria] + 10 H+ [mitochondria] + 10 NADH [mitochondria]
   Genes: ACAA1

171. (No2)
   1.5288e-06 prot_Q99714 [extracellular] + pmet_HMR_3422 [mitochondria] → 11 acetyl-CoA [mitochondria] + 5 FADH2 [mitochondria] + 10 H+ [mitochondria] + 10 NADH [mitochondria]
   Genes: HSD17B10

172. (No3)
   6.825e-06 prot_P49748 [extracellular] + pmet_HMR_3422 [mitochondria] → 11 acetyl-CoA [mitochondria] + 5 FADH2 [mitochondria] + 10 H+ [mitochondria] + 10 NADH [mitochondria]
   Genes: ACADVL

173. (No4)
   2.3837e-06 prot_P40939 [extracellular] + pmet_HMR_3422 [mitochondria] → 11 acetyl-CoA [mitochondria] + 5 FADH2 [mitochondria] + 10 H+ [mitochondria] + 10 NADH [mitochondria]
   Genes: HADHA

174. (No5)
   1.4468e-05 prot_P11310 [extracellular] + pmet_HMR_3422 [mitochondria] → 11 acetyl-CoA [mitochondria] + 5 FADH2 [mitochondria] + 10 H+ [mitochondria] + 10 NADH [mitochondria]
   Genes: ACADM

175. (No6)
   4.9017e-08 prot_P30084 [extracellular] + pmet_HMR_3422 [mitochondria] → 11 acetyl-CoA [mitochondria] + 5 FADH2 [mitochondria] + 10 H+ [mitochondria] + 10 NADH [mitochondria]
   Genes: ECHS1

176. (No7)
   1.8769e-05 prot_P55084 [extracellular] + pmet_HMR_3422 [mitochondria] → 11 acetyl-CoA [mitochondria] + 5 FADH2 [mitochondria] + 10 H+ [mitochondria] + 10 NADH [mitochondria]
   Genes: HADHB

177. (No8)
   1.5288e-06 prot_Q16836 [extracellular] + pmet_HMR_3422 [mitochondria] → 11 acetyl-CoA [mitochondria] + 5 FADH2 [mitochondria] + 10 H+ [mitochondria] + 10 NADH [mitochondria]
   Genes: HADH

178. (No9)
   1.8769e-05 prot_P42765 [extracellular] + pmet_HMR_3422 [mitochondria] → 11 acetyl-CoA [mitochondria] + 5 FADH2 [mitochondria] + 10 H+ [mitochondria] + 10 NADH [mitochondria]
   Genes: ACAA2

179. (No10)
   2.8637e-08 prot_Q9H845 [extracellular] + pmet_HMR_3422 [mitochondria] → 11 acetyl-CoA [mitochondria] + 5 FADH2 [mitochondria] + 10 H+ [mitochondria] + 10 NADH [mitochondria]
   Genes: ACAD9

180. (arm)
   (11Z,14Z)-eicosadienoyl-CoA + 9 CoA + 7 FAD + 9 H2O + 9 NAD+ → pmet_HMR_3423  (mitochondria)
   Genes: ACAA1 or HSD17B10 or ACADVL or HADHA or ACADM or ECHS1 or HADHB or HADH or ACAA2 or ACAD9

181. (No1)
   1.8769e-05 prot_P09110 [extracellular] + pmet_HMR_3423 [mitochondria] → 10 acetyl-CoA [mitochondria] + 7 FADH2 [mitochondria] + 9 H+ [mitochondria] + 9 NADH [mitochondria]
   Genes: ACAA1

182. (No2)
   1.3759e-06 prot_Q99714 [extracellular] + pmet_HMR_3423 [mitochondria] → 10 acetyl-CoA [mitochondria] + 7 FADH2 [mitochondria] + 9 H+ [mitochondria] + 9 NADH [mitochondria]
   Genes: HSD17B10

183. (No3)
   6.825e-06 prot_P49748 [extracellular] + pmet_HMR_3423 [mitochondria] → 10 acetyl-CoA [mitochondria] + 7 FADH2 [mitochondria] + 9 H+ [mitochondria] + 9 NADH [mitochondria]
   Genes: ACADVL

184. (No4)
   2.3837e-06 prot_P40939 [extracellular] + pmet_HMR_3423 [mitochondria] → 10 acetyl-CoA [mitochondria] + 7 FADH2 [mitochondria] + 9 H+ [mitochondria] + 9 NADH [mitochondria]
   Genes: HADHA

185. (No5)
   1.4468e-05 prot_P11310 [extracellular] + pmet_HMR_3423 [mitochondria] → 10 acetyl-CoA [mitochondria] + 7 FADH2 [mitochondria] + 9 H+ [mitochondria] + 9 NADH [mitochondria]
   Genes: ACADM

186. (No6)
   4.9017e-08 prot_P30084 [extracellular] + pmet_HMR_3423 [mitochondria] → 10 acetyl-CoA [mitochondria] + 7 FADH2 [mitochondria] + 9 H+ [mitochondria] + 9 NADH [mitochondria]
   Genes: ECHS1

187. (No7)
   1.8769e-05 prot_P55084 [extracellular] + pmet_HMR_3423 [mitochondria] → 10 acetyl-CoA [mitochondria] + 7 FADH2 [mitochondria] + 9 H+ [mitochondria] + 9 NADH [mitochondria]
   Genes: HADHB

188. (No8)
   1.3759e-06 prot_Q16836 [extracellular] + pmet_HMR_3423 [mitochondria] → 10 acetyl-CoA [mitochondria] + 7 FADH2 [mitochondria] + 9 H+ [mitochondria] + 9 NADH [mitochondria]
   Genes: HADH

189. (No9)
   1.8769e-05 prot_P42765 [extracellular] + pmet_HMR_3423 [mitochondria] → 10 acetyl-CoA [mitochondria] + 7 FADH2 [mitochondria] + 9 H+ [mitochondria] + 9 NADH [mitochondria]
   Genes: ACAA2

190. (No10)
   2.8637e-08 prot_Q9H845 [extracellular] + pmet_HMR_3423 [mitochondria] → 10 acetyl-CoA [mitochondria] + 7 FADH2 [mitochondria] + 9 H+ [mitochondria] + 9 NADH [mitochondria]
   Genes: ACAD9

191. (arm)
   (13Z,16Z)-docosadienoyl-CoA + 10 CoA + 8 FAD + 10 H2O + 10 NAD+ → pmet_HMR_3424  (mitochondria)
   Genes: ACAA1 or HSD17B10 or ACADVL or HADHA or ACADM or ECHS1 or HADHB or HADH or ACAA2 or ACAD9

192. (No1)
   1.8769e-05 prot_P09110 [extracellular] + pmet_HMR_3424 [mitochondria] → 11 acetyl-CoA [mitochondria] + 8 FADH2 [mitochondria] + 10 H+ [mitochondria] + 10 NADH [mitochondria]
   Genes: ACAA1

193. (No2)
   1.5288e-06 prot_Q99714 [extracellular] + pmet_HMR_3424 [mitochondria] → 11 acetyl-CoA [mitochondria] + 8 FADH2 [mitochondria] + 10 H+ [mitochondria] + 10 NADH [mitochondria]
   Genes: HSD17B10

194. (No3)
   6.825e-06 prot_P49748 [extracellular] + pmet_HMR_3424 [mitochondria] → 11 acetyl-CoA [mitochondria] + 8 FADH2 [mitochondria] + 10 H+ [mitochondria] + 10 NADH [mitochondria]
   Genes: ACADVL

195. (No4)
   2.3837e-06 prot_P40939 [extracellular] + pmet_HMR_3424 [mitochondria] → 11 acetyl-CoA [mitochondria] + 8 FADH2 [mitochondria] + 10 H+ [mitochondria] + 10 NADH [mitochondria]
   Genes: HADHA

196. (No5)
   1.4468e-05 prot_P11310 [extracellular] + pmet_HMR_3424 [mitochondria] → 11 acetyl-CoA [mitochondria] + 8 FADH2 [mitochondria] + 10 H+ [mitochondria] + 10 NADH [mitochondria]
   Genes: ACADM

197. (No6)
   4.9017e-08 prot_P30084 [extracellular] + pmet_HMR_3424 [mitochondria] → 11 acetyl-CoA [mitochondria] + 8 FADH2 [mitochondria] + 10 H+ [mitochondria] + 10 NADH [mitochondria]
   Genes: ECHS1

198. (No7)
   1.8769e-05 prot_P55084 [extracellular] + pmet_HMR_3424 [mitochondria] → 11 acetyl-CoA [mitochondria] + 8 FADH2 [mitochondria] + 10 H+ [mitochondria] + 10 NADH [mitochondria]
   Genes: HADHB

199. (No8)
   1.5288e-06 prot_Q16836 [extracellular] + pmet_HMR_3424 [mitochondria] → 11 acetyl-CoA [mitochondria] + 8 FADH2 [mitochondria] + 10 H+ [mitochondria] + 10 NADH [mitochondria]
   Genes: HADH

200. (No9)
   1.8769e-05 prot_P42765 [extracellular] + pmet_HMR_3424 [mitochondria] → 11 acetyl-CoA [mitochondria] + 8 FADH2 [mitochondria] + 10 H+ [mitochondria] + 10 NADH [mitochondria]
   Genes: ACAA2

201. (No10)
   2.8637e-08 prot_Q9H845 [extracellular] + pmet_HMR_3424 [mitochondria] → 11 acetyl-CoA [mitochondria] + 8 FADH2 [mitochondria] + 10 H+ [mitochondria] + 10 NADH [mitochondria]
   Genes: ACAD9

202. (arm)
   10,13,16-docosatrienoyl-CoA + 10 CoA + 7 FAD + 10 H2O + 10 NAD+ → pmet_HMR_3425  (mitochondria)
   Genes: ACAA1 or HSD17B10 or ACADVL or HADHA or ACADM or ECHS1 or HADHB or HADH or ACAA2 or ACAD9

203. (No1)
   1.8769e-05 prot_P09110 [extracellular] + pmet_HMR_3425 [mitochondria] → 11 acetyl-CoA [mitochondria] + 7 FADH2 [mitochondria] + 10 H+ [mitochondria] + 10 NADH [mitochondria]
   Genes: ACAA1

204. (No2)
   1.5288e-06 prot_Q99714 [extracellular] + pmet_HMR_3425 [mitochondria] → 11 acetyl-CoA [mitochondria] + 7 FADH2 [mitochondria] + 10 H+ [mitochondria] + 10 NADH [mitochondria]
   Genes: HSD17B10

205. (No3)
   6.825e-06 prot_P49748 [extracellular] + pmet_HMR_3425 [mitochondria] → 11 acetyl-CoA [mitochondria] + 7 FADH2 [mitochondria] + 10 H+ [mitochondria] + 10 NADH [mitochondria]
   Genes: ACADVL

206. (No4)
   2.3837e-06 prot_P40939 [extracellular] + pmet_HMR_3425 [mitochondria] → 11 acetyl-CoA [mitochondria] + 7 FADH2 [mitochondria] + 10 H+ [mitochondria] + 10 NADH [mitochondria]
   Genes: HADHA

207. (No5)
   1.4468e-05 prot_P11310 [extracellular] + pmet_HMR_3425 [mitochondria] → 11 acetyl-CoA [mitochondria] + 7 FADH2 [mitochondria] + 10 H+ [mitochondria] + 10 NADH [mitochondria]
   Genes: ACADM

208. (No6)
   4.9017e-08 prot_P30084 [extracellular] + pmet_HMR_3425 [mitochondria] → 11 acetyl-CoA [mitochondria] + 7 FADH2 [mitochondria] + 10 H+ [mitochondria] + 10 NADH [mitochondria]
   Genes: ECHS1

209. (No7)
   1.8769e-05 prot_P55084 [extracellular] + pmet_HMR_3425 [mitochondria] → 11 acetyl-CoA [mitochondria] + 7 FADH2 [mitochondria] + 10 H+ [mitochondria] + 10 NADH [mitochondria]
   Genes: HADHB

210. (No8)
   1.5288e-06 prot_Q16836 [extracellular] + pmet_HMR_3425 [mitochondria] → 11 acetyl-CoA [mitochondria] + 7 FADH2 [mitochondria] + 10 H+ [mitochondria] + 10 NADH [mitochondria]
   Genes: HADH

211. (No9)
   1.8769e-05 prot_P42765 [extracellular] + pmet_HMR_3425 [mitochondria] → 11 acetyl-CoA [mitochondria] + 7 FADH2 [mitochondria] + 10 H+ [mitochondria] + 10 NADH [mitochondria]
   Genes: ACAA2

212. (No10)
   2.8637e-08 prot_Q9H845 [extracellular] + pmet_HMR_3425 [mitochondria] → 11 acetyl-CoA [mitochondria] + 7 FADH2 [mitochondria] + 10 H+ [mitochondria] + 10 NADH [mitochondria]
   Genes: ACAD9

213. (arm)
   8 CoA + 5 FAD + 8 H2O + linolenoyl-CoA + 8 NAD+ → pmet_HMR_3426  (mitochondria)
   Genes: ACAA1 or HSD17B10 or ACADVL or HADHA or ACADM or ECHS1 or HADHB or HADH or ACAA2 or ACAD9

214. (No1)
   1.8769e-05 prot_P09110 [extracellular] + pmet_HMR_3426 [mitochondria] → 9 acetyl-CoA [mitochondria] + 5 FADH2 [mitochondria] + 8 H+ [mitochondria] + 8 NADH [mitochondria]
   Genes: ACAA1

215. (No2)
   1.223e-06 prot_Q99714 [extracellular] + pmet_HMR_3426 [mitochondria] → 9 acetyl-CoA [mitochondria] + 5 FADH2 [mitochondria] + 8 H+ [mitochondria] + 8 NADH [mitochondria]
   Genes: HSD17B10

216. (No3)
   6.825e-06 prot_P49748 [extracellular] + pmet_HMR_3426 [mitochondria] → 9 acetyl-CoA [mitochondria] + 5 FADH2 [mitochondria] + 8 H+ [mitochondria] + 8 NADH [mitochondria]
   Genes: ACADVL

217. (No4)
   2.3837e-06 prot_P40939 [extracellular] + pmet_HMR_3426 [mitochondria] → 9 acetyl-CoA [mitochondria] + 5 FADH2 [mitochondria] + 8 H+ [mitochondria] + 8 NADH [mitochondria]
   Genes: HADHA

218. (No5)
   1.4468e-05 prot_P11310 [extracellular] + pmet_HMR_3426 [mitochondria] → 9 acetyl-CoA [mitochondria] + 5 FADH2 [mitochondria] + 8 H+ [mitochondria] + 8 NADH [mitochondria]
   Genes: ACADM

219. (No6)
   4.9017e-08 prot_P30084 [extracellular] + pmet_HMR_3426 [mitochondria] → 9 acetyl-CoA [mitochondria] + 5 FADH2 [mitochondria] + 8 H+ [mitochondria] + 8 NADH [mitochondria]
   Genes: ECHS1

220. (No7)
   1.8769e-05 prot_P55084 [extracellular] + pmet_HMR_3426 [mitochondria] → 9 acetyl-CoA [mitochondria] + 5 FADH2 [mitochondria] + 8 H+ [mitochondria] + 8 NADH [mitochondria]
   Genes: HADHB

221. (No8)
   1.223e-06 prot_Q16836 [extracellular] + pmet_HMR_3426 [mitochondria] → 9 acetyl-CoA [mitochondria] + 5 FADH2 [mitochondria] + 8 H+ [mitochondria] + 8 NADH [mitochondria]
   Genes: HADH

222. (No9)
   1.8769e-05 prot_P42765 [extracellular] + pmet_HMR_3426 [mitochondria] → 9 acetyl-CoA [mitochondria] + 5 FADH2 [mitochondria] + 8 H+ [mitochondria] + 8 NADH [mitochondria]
   Genes: ACAA2

223. (No10)
   2.8637e-08 prot_Q9H845 [extracellular] + pmet_HMR_3426 [mitochondria] → 9 acetyl-CoA [mitochondria] + 5 FADH2 [mitochondria] + 8 H+ [mitochondria] + 8 NADH [mitochondria]
   Genes: ACAD9

224. (arm)
   (6Z,9Z,12Z,15Z)-octadecatetraenoyl-CoA + 8 CoA + 4 FAD + 8 H2O + 8 NAD+ → pmet_HMR_9719  (mitochondria)
   Genes: ACAA1 or HSD17B10 or ACADVL or HADHA or ACADM or ECHS1 or HADHB or HADH or ACAA2 or ACAD9

225. (No1)
   1.8769e-05 prot_P09110 [extracellular] + pmet_HMR_9719 [mitochondria] → 9 acetyl-CoA [mitochondria] + 4 FADH2 [mitochondria] + 8 H+ [mitochondria] + 8 NADH [mitochondria]
   Genes: ACAA1

226. (No2)
   1.223e-06 prot_Q99714 [extracellular] + pmet_HMR_9719 [mitochondria] → 9 acetyl-CoA [mitochondria] + 4 FADH2 [mitochondria] + 8 H+ [mitochondria] + 8 NADH [mitochondria]
   Genes: HSD17B10

227. (No3)
   6.825e-06 prot_P49748 [extracellular] + pmet_HMR_9719 [mitochondria] → 9 acetyl-CoA [mitochondria] + 4 FADH2 [mitochondria] + 8 H+ [mitochondria] + 8 NADH [mitochondria]
   Genes: ACADVL

228. (No4)
   2.3837e-06 prot_P40939 [extracellular] + pmet_HMR_9719 [mitochondria] → 9 acetyl-CoA [mitochondria] + 4 FADH2 [mitochondria] + 8 H+ [mitochondria] + 8 NADH [mitochondria]
   Genes: HADHA

229. (No5)
   1.4468e-05 prot_P11310 [extracellular] + pmet_HMR_9719 [mitochondria] → 9 acetyl-CoA [mitochondria] + 4 FADH2 [mitochondria] + 8 H+ [mitochondria] + 8 NADH [mitochondria]
   Genes: ACADM

230. (No6)
   4.9017e-08 prot_P30084 [extracellular] + pmet_HMR_9719 [mitochondria] → 9 acetyl-CoA [mitochondria] + 4 FADH2 [mitochondria] + 8 H+ [mitochondria] + 8 NADH [mitochondria]
   Genes: ECHS1

231. (No7)
   1.8769e-05 prot_P55084 [extracellular] + pmet_HMR_9719 [mitochondria] → 9 acetyl-CoA [mitochondria] + 4 FADH2 [mitochondria] + 8 H+ [mitochondria] + 8 NADH [mitochondria]
   Genes: HADHB

232. (No8)
   1.223e-06 prot_Q16836 [extracellular] + pmet_HMR_9719 [mitochondria] → 9 acetyl-CoA [mitochondria] + 4 FADH2 [mitochondria] + 8 H+ [mitochondria] + 8 NADH [mitochondria]
   Genes: HADH

233. (No9)
   1.8769e-05 prot_P42765 [extracellular] + pmet_HMR_9719 [mitochondria] → 9 acetyl-CoA [mitochondria] + 4 FADH2 [mitochondria] + 8 H+ [mitochondria] + 8 NADH [mitochondria]
   Genes: ACAA2

234. (No10)
   2.8637e-08 prot_Q9H845 [extracellular] + pmet_HMR_9719 [mitochondria] → 9 acetyl-CoA [mitochondria] + 4 FADH2 [mitochondria] + 8 H+ [mitochondria] + 8 NADH [mitochondria]
   Genes: ACAD9

235. (arm)
   (8Z,11Z,14Z,17Z)-eicosatetraenoyl-CoA + 9 CoA + 5 FAD + 9 H2O + 9 NAD+ → pmet_HMR_3427  (mitochondria)
   Genes: ACAA1 or HSD17B10 or ACADVL or HADHA or ACADM or ECHS1 or HADHB or HADH or ACAA2 or ACAD9

236. (No1)
   1.8769e-05 prot_P09110 [extracellular] + pmet_HMR_3427 [mitochondria] → 10 acetyl-CoA [mitochondria] + 5 FADH2 [mitochondria] + 9 H+ [mitochondria] + 9 NADH [mitochondria]
   Genes: ACAA1

237. (No2)
   1.3759e-06 prot_Q99714 [extracellular] + pmet_HMR_3427 [mitochondria] → 10 acetyl-CoA [mitochondria] + 5 FADH2 [mitochondria] + 9 H+ [mitochondria] + 9 NADH [mitochondria]
   Genes: HSD17B10

238. (No3)
   6.825e-06 prot_P49748 [extracellular] + pmet_HMR_3427 [mitochondria] → 10 acetyl-CoA [mitochondria] + 5 FADH2 [mitochondria] + 9 H+ [mitochondria] + 9 NADH [mitochondria]
   Genes: ACADVL

239. (No4)
   2.3837e-06 prot_P40939 [extracellular] + pmet_HMR_3427 [mitochondria] → 10 acetyl-CoA [mitochondria] + 5 FADH2 [mitochondria] + 9 H+ [mitochondria] + 9 NADH [mitochondria]
   Genes: HADHA

240. (No5)
   1.4468e-05 prot_P11310 [extracellular] + pmet_HMR_3427 [mitochondria] → 10 acetyl-CoA [mitochondria] + 5 FADH2 [mitochondria] + 9 H+ [mitochondria] + 9 NADH [mitochondria]
   Genes: ACADM

241. (No6)
   4.9017e-08 prot_P30084 [extracellular] + pmet_HMR_3427 [mitochondria] → 10 acetyl-CoA [mitochondria] + 5 FADH2 [mitochondria] + 9 H+ [mitochondria] + 9 NADH [mitochondria]
   Genes: ECHS1

242. (No7)
   1.8769e-05 prot_P55084 [extracellular] + pmet_HMR_3427 [mitochondria] → 10 acetyl-CoA [mitochondria] + 5 FADH2 [mitochondria] + 9 H+ [mitochondria] + 9 NADH [mitochondria]
   Genes: HADHB

243. (No8)
   1.3759e-06 prot_Q16836 [extracellular] + pmet_HMR_3427 [mitochondria] → 10 acetyl-CoA [mitochondria] + 5 FADH2 [mitochondria] + 9 H+ [mitochondria] + 9 NADH [mitochondria]
   Genes: HADH

244. (No9)
   1.8769e-05 prot_P42765 [extracellular] + pmet_HMR_3427 [mitochondria] → 10 acetyl-CoA [mitochondria] + 5 FADH2 [mitochondria] + 9 H+ [mitochondria] + 9 NADH [mitochondria]
   Genes: ACAA2

245. (No10)
   2.8637e-08 prot_Q9H845 [extracellular] + pmet_HMR_3427 [mitochondria] → 10 acetyl-CoA [mitochondria] + 5 FADH2 [mitochondria] + 9 H+ [mitochondria] + 9 NADH [mitochondria]
   Genes: ACAD9

246. (arm)
   (5Z,8Z,11Z,14Z,17Z)-eicosapentaenoyl-CoA + 9 CoA + 4 FAD + 9 H2O + 9 NAD+ → pmet_HMR_3428  (mitochondria)
   Genes: ACAA1 or HSD17B10 or ACADVL or HADHA or ACADM or ECHS1 or HADHB or HADH or ACAA2 or ACAD9

247. (No1)
   1.8769e-05 prot_P09110 [extracellular] + pmet_HMR_3428 [mitochondria] → 10 acetyl-CoA [mitochondria] + 4 FADH2 [mitochondria] + 9 H+ [mitochondria] + 9 NADH [mitochondria]
   Genes: ACAA1

248. (No2)
   1.3759e-06 prot_Q99714 [extracellular] + pmet_HMR_3428 [mitochondria] → 10 acetyl-CoA [mitochondria] + 4 FADH2 [mitochondria] + 9 H+ [mitochondria] + 9 NADH [mitochondria]
   Genes: HSD17B10

249. (No3)
   6.825e-06 prot_P49748 [extracellular] + pmet_HMR_3428 [mitochondria] → 10 acetyl-CoA [mitochondria] + 4 FADH2 [mitochondria] + 9 H+ [mitochondria] + 9 NADH [mitochondria]
   Genes: ACADVL

250. (No4)
   2.3837e-06 prot_P40939 [extracellular] + pmet_HMR_3428 [mitochondria] → 10 acetyl-CoA [mitochondria] + 4 FADH2 [mitochondria] + 9 H+ [mitochondria] + 9 NADH [mitochondria]
   Genes: HADHA

251. (No5)
   1.4468e-05 prot_P11310 [extracellular] + pmet_HMR_3428 [mitochondria] → 10 acetyl-CoA [mitochondria] + 4 FADH2 [mitochondria] + 9 H+ [mitochondria] + 9 NADH [mitochondria]
   Genes: ACADM

252. (No6)
   4.9017e-08 prot_P30084 [extracellular] + pmet_HMR_3428 [mitochondria] → 10 acetyl-CoA [mitochondria] + 4 FADH2 [mitochondria] + 9 H+ [mitochondria] + 9 NADH [mitochondria]
   Genes: ECHS1

253. (No7)
   1.8769e-05 prot_P55084 [extracellular] + pmet_HMR_3428 [mitochondria] → 10 acetyl-CoA [mitochondria] + 4 FADH2 [mitochondria] + 9 H+ [mitochondria] + 9 NADH [mitochondria]
   Genes: HADHB

254. (No8)
   1.3759e-06 prot_Q16836 [extracellular] + pmet_HMR_3428 [mitochondria] → 10 acetyl-CoA [mitochondria] + 4 FADH2 [mitochondria] + 9 H+ [mitochondria] + 9 NADH [mitochondria]
   Genes: HADH

255. (No9)
   1.8769e-05 prot_P42765 [extracellular] + pmet_HMR_3428 [mitochondria] → 10 acetyl-CoA [mitochondria] + 4 FADH2 [mitochondria] + 9 H+ [mitochondria] + 9 NADH [mitochondria]
   Genes: ACAA2

256. (No10)
   2.8637e-08 prot_Q9H845 [extracellular] + pmet_HMR_3428 [mitochondria] → 10 acetyl-CoA [mitochondria] + 4 FADH2 [mitochondria] + 9 H+ [mitochondria] + 9 NADH [mitochondria]
   Genes: ACAD9

257. (arm)
   (7Z,10Z,13Z,16Z,19Z)-docosapentaenoyl-CoA + 10 CoA + 5 FAD + 10 H2O + 10 NAD+ → pmet_HMR_3429  (mitochondria)
   Genes: ACAA1 or HSD17B10 or ACADVL or HADHA or ACADM or ECHS1 or HADHB or HADH or ACAA2 or ACAD9

258. (No1)
   1.8769e-05 prot_P09110 [extracellular] + pmet_HMR_3429 [mitochondria] → 11 acetyl-CoA [mitochondria] + 5 FADH2 [mitochondria] + 10 H+ [mitochondria] + 10 NADH [mitochondria]
   Genes: ACAA1

259. (No2)
   1.5288e-06 prot_Q99714 [extracellular] + pmet_HMR_3429 [mitochondria] → 11 acetyl-CoA [mitochondria] + 5 FADH2 [mitochondria] + 10 H+ [mitochondria] + 10 NADH [mitochondria]
   Genes: HSD17B10

260. (No3)
   6.825e-06 prot_P49748 [extracellular] + pmet_HMR_3429 [mitochondria] → 11 acetyl-CoA [mitochondria] + 5 FADH2 [mitochondria] + 10 H+ [mitochondria] + 10 NADH [mitochondria]
   Genes: ACADVL

261. (No4)
   2.3837e-06 prot_P40939 [extracellular] + pmet_HMR_3429 [mitochondria] → 11 acetyl-CoA [mitochondria] + 5 FADH2 [mitochondria] + 10 H+ [mitochondria] + 10 NADH [mitochondria]
   Genes: HADHA

262. (No5)
   1.4468e-05 prot_P11310 [extracellular] + pmet_HMR_3429 [mitochondria] → 11 acetyl-CoA [mitochondria] + 5 FADH2 [mitochondria] + 10 H+ [mitochondria] + 10 NADH [mitochondria]
   Genes: ACADM

263. (No6)
   4.9017e-08 prot_P30084 [extracellular] + pmet_HMR_3429 [mitochondria] → 11 acetyl-CoA [mitochondria] + 5 FADH2 [mitochondria] + 10 H+ [mitochondria] + 10 NADH [mitochondria]
   Genes: ECHS1

264. (No7)
   1.8769e-05 prot_P55084 [extracellular] + pmet_HMR_3429 [mitochondria] → 11 acetyl-CoA [mitochondria] + 5 FADH2 [mitochondria] + 10 H+ [mitochondria] + 10 NADH [mitochondria]
   Genes: HADHB

265. (No8)
   1.5288e-06 prot_Q16836 [extracellular] + pmet_HMR_3429 [mitochondria] → 11 acetyl-CoA [mitochondria] + 5 FADH2 [mitochondria] + 10 H+ [mitochondria] + 10 NADH [mitochondria]
   Genes: HADH

266. (No9)
   1.8769e-05 prot_P42765 [extracellular] + pmet_HMR_3429 [mitochondria] → 11 acetyl-CoA [mitochondria] + 5 FADH2 [mitochondria] + 10 H+ [mitochondria] + 10 NADH [mitochondria]
   Genes: ACAA2

267. (No10)
   2.8637e-08 prot_Q9H845 [extracellular] + pmet_HMR_3429 [mitochondria] → 11 acetyl-CoA [mitochondria] + 5 FADH2 [mitochondria] + 10 H+ [mitochondria] + 10 NADH [mitochondria]
   Genes: ACAD9

268. (arm)
   (4Z,7Z,10Z,13Z,16Z,19Z)-docosahexaenoyl-CoA + 10 CoA + 4 FAD + 10 H2O + 10 NAD+ → pmet_HMR_3430  (mitochondria)
   Genes: ACAA1 or HSD17B10 or ACADVL or HADHA or ACADM or ECHS1 or HADHB or HADH or ACAA2 or ACAD9

269. (No1)
   1.8769e-05 prot_P09110 [extracellular] + pmet_HMR_3430 [mitochondria] → 11 acetyl-CoA [mitochondria] + 4 FADH2 [mitochondria] + 10 H+ [mitochondria] + 10 NADH [mitochondria]
   Genes: ACAA1

270. (No2)
   1.5288e-06 prot_Q99714 [extracellular] + pmet_HMR_3430 [mitochondria] → 11 acetyl-CoA [mitochondria] + 4 FADH2 [mitochondria] + 10 H+ [mitochondria] + 10 NADH [mitochondria]
   Genes: HSD17B10

271. (No3)
   6.825e-06 prot_P49748 [extracellular] + pmet_HMR_3430 [mitochondria] → 11 acetyl-CoA [mitochondria] + 4 FADH2 [mitochondria] + 10 H+ [mitochondria] + 10 NADH [mitochondria]
   Genes: ACADVL

272. (No4)
   2.3837e-06 prot_P40939 [extracellular] + pmet_HMR_3430 [mitochondria] → 11 acetyl-CoA [mitochondria] + 4 FADH2 [mitochondria] + 10 H+ [mitochondria] + 10 NADH [mitochondria]
   Genes: HADHA

273. (No5)
   1.4468e-05 prot_P11310 [extracellular] + pmet_HMR_3430 [mitochondria] → 11 acetyl-CoA [mitochondria] + 4 FADH2 [mitochondria] + 10 H+ [mitochondria] + 10 NADH [mitochondria]
   Genes: ACADM

274. (No6)
   4.9017e-08 prot_P30084 [extracellular] + pmet_HMR_3430 [mitochondria] → 11 acetyl-CoA [mitochondria] + 4 FADH2 [mitochondria] + 10 H+ [mitochondria] + 10 NADH [mitochondria]
   Genes: ECHS1

275. (No7)
   1.8769e-05 prot_P55084 [extracellular] + pmet_HMR_3430 [mitochondria] → 11 acetyl-CoA [mitochondria] + 4 FADH2 [mitochondria] + 10 H+ [mitochondria] + 10 NADH [mitochondria]
   Genes: HADHB

276. (No8)
   1.5288e-06 prot_Q16836 [extracellular] + pmet_HMR_3430 [mitochondria] → 11 acetyl-CoA [mitochondria] + 4 FADH2 [mitochondria] + 10 H+ [mitochondria] + 10 NADH [mitochondria]
   Genes: HADH

277. (No9)
   1.8769e-05 prot_P42765 [extracellular] + pmet_HMR_3430 [mitochondria] → 11 acetyl-CoA [mitochondria] + 4 FADH2 [mitochondria] + 10 H+ [mitochondria] + 10 NADH [mitochondria]
   Genes: ACAA2

278. (No10)
   2.8637e-08 prot_Q9H845 [extracellular] + pmet_HMR_3430 [mitochondria] → 11 acetyl-CoA [mitochondria] + 4 FADH2 [mitochondria] + 10 H+ [mitochondria] + 10 NADH [mitochondria]
   Genes: ACAD9

279. (arm)
   (11Z,14Z,17Z)-eicosatrienoyl-CoA + 9 CoA + 6 FAD + 9 H2O + 9 NAD+ → pmet_HMR_3431  (mitochondria)
   Genes: ACAA1 or HSD17B10 or ACADVL or HADHA or ACADM or ECHS1 or HADHB or HADH or ACAA2 or ACAD9

280. (No1)
   1.8769e-05 prot_P09110 [extracellular] + pmet_HMR_3431 [mitochondria] → 10 acetyl-CoA [mitochondria] + 6 FADH2 [mitochondria] + 9 H+ [mitochondria] + 9 NADH [mitochondria]
   Genes: ACAA1

281. (No2)
   1.3759e-06 prot_Q99714 [extracellular] + pmet_HMR_3431 [mitochondria] → 10 acetyl-CoA [mitochondria] + 6 FADH2 [mitochondria] + 9 H+ [mitochondria] + 9 NADH [mitochondria]
   Genes: HSD17B10

282. (No3)
   6.825e-06 prot_P49748 [extracellular] + pmet_HMR_3431 [mitochondria] → 10 acetyl-CoA [mitochondria] + 6 FADH2 [mitochondria] + 9 H+ [mitochondria] + 9 NADH [mitochondria]
   Genes: ACADVL

283. (No4)
   2.3837e-06 prot_P40939 [extracellular] + pmet_HMR_3431 [mitochondria] → 10 acetyl-CoA [mitochondria] + 6 FADH2 [mitochondria] + 9 H+ [mitochondria] + 9 NADH [mitochondria]
   Genes: HADHA

284. (No5)
   1.4468e-05 prot_P11310 [extracellular] + pmet_HMR_3431 [mitochondria] → 10 acetyl-CoA [mitochondria] + 6 FADH2 [mitochondria] + 9 H+ [mitochondria] + 9 NADH [mitochondria]
   Genes: ACADM

285. (No6)
   4.9017e-08 prot_P30084 [extracellular] + pmet_HMR_3431 [mitochondria] → 10 acetyl-CoA [mitochondria] + 6 FADH2 [mitochondria] + 9 H+ [mitochondria] + 9 NADH [mitochondria]
   Genes: ECHS1

286. (No7)
   1.8769e-05 prot_P55084 [extracellular] + pmet_HMR_3431 [mitochondria] → 10 acetyl-CoA [mitochondria] + 6 FADH2 [mitochondria] + 9 H+ [mitochondria] + 9 NADH [mitochondria]
   Genes: HADHB

287. (No8)
   1.3759e-06 prot_Q16836 [extracellular] + pmet_HMR_3431 [mitochondria] → 10 acetyl-CoA [mitochondria] + 6 FADH2 [mitochondria] + 9 H+ [mitochondria] + 9 NADH [mitochondria]
   Genes: HADH

288. (No9)
   1.8769e-05 prot_P42765 [extracellular] + pmet_HMR_3431 [mitochondria] → 10 acetyl-CoA [mitochondria] + 6 FADH2 [mitochondria] + 9 H+ [mitochondria] + 9 NADH [mitochondria]
   Genes: ACAA2

289. (No10)
   2.8637e-08 prot_Q9H845 [extracellular] + pmet_HMR_3431 [mitochondria] → 10 acetyl-CoA [mitochondria] + 6 FADH2 [mitochondria] + 9 H+ [mitochondria] + 9 NADH [mitochondria]
   Genes: ACAD9

290. (arm)
   13,16,19-docosatrienoyl-CoA + 10 CoA + 7 FAD + 10 H2O + 10 NAD+ → pmet_HMR_3432  (mitochondria)
   Genes: ACAA1 or HSD17B10 or ACADVL or HADHA or ACADM or ECHS1 or HADHB or HADH or ACAA2 or ACAD9

291. (No1)
   1.8769e-05 prot_P09110 [extracellular] + pmet_HMR_3432 [mitochondria] → 11 acetyl-CoA [mitochondria] + 7 FADH2 [mitochondria] + 10 H+ [mitochondria] + 10 NADH [mitochondria]
   Genes: ACAA1

292. (No2)
   1.5288e-06 prot_Q99714 [extracellular] + pmet_HMR_3432 [mitochondria] → 11 acetyl-CoA [mitochondria] + 7 FADH2 [mitochondria] + 10 H+ [mitochondria] + 10 NADH [mitochondria]
   Genes: HSD17B10

293. (No3)
   6.825e-06 prot_P49748 [extracellular] + pmet_HMR_3432 [mitochondria] → 11 acetyl-CoA [mitochondria] + 7 FADH2 [mitochondria] + 10 H+ [mitochondria] + 10 NADH [mitochondria]
   Genes: ACADVL

294. (No4)
   2.3837e-06 prot_P40939 [extracellular] + pmet_HMR_3432 [mitochondria] → 11 acetyl-CoA [mitochondria] + 7 FADH2 [mitochondria] + 10 H+ [mitochondria] + 10 NADH [mitochondria]
   Genes: HADHA

295. (No5)
   1.4468e-05 prot_P11310 [extracellular] + pmet_HMR_3432 [mitochondria] → 11 acetyl-CoA [mitochondria] + 7 FADH2 [mitochondria] + 10 H+ [mitochondria] + 10 NADH [mitochondria]
   Genes: ACADM

296. (No6)
   4.9017e-08 prot_P30084 [extracellular] + pmet_HMR_3432 [mitochondria] → 11 acetyl-CoA [mitochondria] + 7 FADH2 [mitochondria] + 10 H+ [mitochondria] + 10 NADH [mitochondria]
   Genes: ECHS1

297. (No7)
   1.8769e-05 prot_P55084 [extracellular] + pmet_HMR_3432 [mitochondria] → 11 acetyl-CoA [mitochondria] + 7 FADH2 [mitochondria] + 10 H+ [mitochondria] + 10 NADH [mitochondria]
   Genes: HADHB

298. (No8)
   1.5288e-06 prot_Q16836 [extracellular] + pmet_HMR_3432 [mitochondria] → 11 acetyl-CoA [mitochondria] + 7 FADH2 [mitochondria] + 10 H+ [mitochondria] + 10 NADH [mitochondria]
   Genes: HADH

299. (No9)
   1.8769e-05 prot_P42765 [extracellular] + pmet_HMR_3432 [mitochondria] → 11 acetyl-CoA [mitochondria] + 7 FADH2 [mitochondria] + 10 H+ [mitochondria] + 10 NADH [mitochondria]
   Genes: ACAA2

300. (No10)
   2.8637e-08 prot_Q9H845 [extracellular] + pmet_HMR_3432 [mitochondria] → 11 acetyl-CoA [mitochondria] + 7 FADH2 [mitochondria] + 10 H+ [mitochondria] + 10 NADH [mitochondria]
   Genes: ACAD9

301. (arm)
   10,13,16,19-docosatetraenoyl-CoA + 10 CoA + 6 FAD + 10 H2O + 10 NAD+ → pmet_HMR_3433  (mitochondria)
   Genes: ACAA1 or HSD17B10 or ACADVL or HADHA or ACADM or ECHS1 or HADHB or HADH or ACAA2 or ACAD9

302. (No1)
   1.8769e-05 prot_P09110 [extracellular] + pmet_HMR_3433 [mitochondria] → 11 acetyl-CoA [mitochondria] + 6 FADH2 [mitochondria] + 10 H+ [mitochondria] + 10 NADH [mitochondria]
   Genes: ACAA1

303. (No2)
   1.5288e-06 prot_Q99714 [extracellular] + pmet_HMR_3433 [mitochondria] → 11 acetyl-CoA [mitochondria] + 6 FADH2 [mitochondria] + 10 H+ [mitochondria] + 10 NADH [mitochondria]
   Genes: HSD17B10

304. (No3)
   6.825e-06 prot_P49748 [extracellular] + pmet_HMR_3433 [mitochondria] → 11 acetyl-CoA [mitochondria] + 6 FADH2 [mitochondria] + 10 H+ [mitochondria] + 10 NADH [mitochondria]
   Genes: ACADVL

305. (No4)
   2.3837e-06 prot_P40939 [extracellular] + pmet_HMR_3433 [mitochondria] → 11 acetyl-CoA [mitochondria] + 6 FADH2 [mitochondria] + 10 H+ [mitochondria] + 10 NADH [mitochondria]
   Genes: HADHA

306. (No5)
   1.4468e-05 prot_P11310 [extracellular] + pmet_HMR_3433 [mitochondria] → 11 acetyl-CoA [mitochondria] + 6 FADH2 [mitochondria] + 10 H+ [mitochondria] + 10 NADH [mitochondria]
   Genes: ACADM

307. (No6)
   4.9017e-08 prot_P30084 [extracellular] + pmet_HMR_3433 [mitochondria] → 11 acetyl-CoA [mitochondria] + 6 FADH2 [mitochondria] + 10 H+ [mitochondria] + 10 NADH [mitochondria]
   Genes: ECHS1

308. (No7)
   1.8769e-05 prot_P55084 [extracellular] + pmet_HMR_3433 [mitochondria] → 11 acetyl-CoA [mitochondria] + 6 FADH2 [mitochondria] + 10 H+ [mitochondria] + 10 NADH [mitochondria]
   Genes: HADHB

309. (No8)
   1.5288e-06 prot_Q16836 [extracellular] + pmet_HMR_3433 [mitochondria] → 11 acetyl-CoA [mitochondria] + 6 FADH2 [mitochondria] + 10 H+ [mitochondria] + 10 NADH [mitochondria]
   Genes: HADH

310. (No9)
   1.8769e-05 prot_P42765 [extracellular] + pmet_HMR_3433 [mitochondria] → 11 acetyl-CoA [mitochondria] + 6 FADH2 [mitochondria] + 10 H+ [mitochondria] + 10 NADH [mitochondria]
   Genes: ACAA2

311. (No10)
   2.8637e-08 prot_Q9H845 [extracellular] + pmet_HMR_3433 [mitochondria] → 11 acetyl-CoA [mitochondria] + 6 FADH2 [mitochondria] + 10 H+ [mitochondria] + 10 NADH [mitochondria]
   Genes: ACAD9

Subsystem: Beta oxidation of even-chain fatty acids (mitochondrial)